A KEGG organism pathway
Organism: Marasmius oreades (fairy-ring mushroom) (Eukaryotes > Fungi > Basidiomycetes > Agaricomycetes)
The steps and any description are KEGG's general ones. This genome's genes are matched to them by orthology.

[Reaction sequence 1]
1) Acetyl-[acyl-carrier protein] + Malonyl-[acyl-carrier protein] => Acetoacetyl-[acp]. Acetyl-[acyl-carrier protein] + Malonyl-[acyl-carrier protein] <=> Acetoacetyl-[acp] + CO2 + Acyl-carrier protein (R04355, EC 2.3.1.86). Catalysed by fatty acid synthase subunit alpha, fungi type: E1B28_011100 (66080175).
2) Acetoacetyl-[acp] => (3R)-3-Hydroxybutanoyl-[acyl-carrier protein]. (3R)-3-Hydroxybutanoyl-[acyl-carrier protein] + NADP+ <=> Acetoacetyl-[acp] + NADPH + H+ (R04533, EC 1.1.1.100, 2.3.1.86). Catalysed by 3-oxoacyl-[acyl-carrier protein] reductase: E1B28_000704 (66069780), E1B28_005894 (66074970), E1B28_009617 (66078693); fatty acid synthase subunit alpha, fungi type: E1B28_011100.
3) (3R)-3-Hydroxybutanoyl-[acyl-carrier protein] => But-2-enoyl-[acyl-carrier protein]. (3R)-3-Hydroxybutanoyl-[acyl-carrier protein] <=> But-2-enoyl-[acyl-carrier protein] + H2O (R04428, EC 2.3.1.86). Catalysed by fatty acid synthase subunit beta, fungi type: E1B28_011100.
4) But-2-enoyl-[acyl-carrier protein] => Butyryl-[acp]. Butyryl-[acp] + NADP+ <=> But-2-enoyl-[acyl-carrier protein] + NADPH + H+ (R04430, EC 2.3.1.86, 1.3.1.-). Catalysed by fatty acid synthase subunit beta, fungi type: E1B28_011100; mitochondrial enoyl-[acyl-carrier protein] reductase / trans-2-enoyl-CoA reductase: E1B28_005987 (66075063), E1B28_005989 (66075065).
5) Butyryl-[acp] + Malonyl-[acyl-carrier protein] => 3-Oxohexanoyl-[acp]. Butyryl-[acp] + Malonyl-[acyl-carrier protein] <=> 3-Oxohexanoyl-[acp] + CO2 + Acyl-carrier protein (R04952, EC 2.3.1.86). Catalysed by fatty acid synthase subunit alpha, fungi type: E1B28_011100.
6) 3-Oxohexanoyl-[acp] => (3R)-3-Hydroxyhexanoyl-[acyl-carrier protein]. (3R)-3-Hydroxyhexanoyl-[acyl-carrier protein] + NADP+ <=> 3-Oxohexanoyl-[acp] + NADPH + H+ (R04953, EC 1.1.1.100, 2.3.1.86). Catalysed by 3-oxoacyl-[acyl-carrier protein] reductase: E1B28_000704, E1B28_005894, E1B28_009617; fatty acid synthase subunit alpha, fungi type: E1B28_011100.
7) (3R)-3-Hydroxyhexanoyl-[acyl-carrier protein] => trans-Hex-2-enoyl-[acp]. (3R)-3-Hydroxyhexanoyl-[acyl-carrier protein] <=> trans-Hex-2-enoyl-[acp] + H2O (R04954, EC 2.3.1.86). Catalysed by fatty acid synthase subunit beta, fungi type: E1B28_011100.
8) trans-Hex-2-enoyl-[acp] => Hexanoyl-[acp]. Hexanoyl-[acp] + NADP+ <=> trans-Hex-2-enoyl-[acp] + NADPH + H+ (R04956, EC 2.3.1.86, 1.3.1.-). Catalysed by fatty acid synthase subunit beta, fungi type: E1B28_011100; mitochondrial enoyl-[acyl-carrier protein] reductase / trans-2-enoyl-CoA reductase: E1B28_005987, E1B28_005989.
9) Hexanoyl-[acp] + Malonyl-[acyl-carrier protein] => 3-Oxooctanoyl-[acp]. Hexanoyl-[acp] + Malonyl-[acyl-carrier protein] <=> 3-Oxooctanoyl-[acp] + CO2 + Acyl-carrier protein (R04957, EC 2.3.1.86). Catalysed by fatty acid synthase subunit alpha, fungi type: E1B28_011100.
10) 3-Oxooctanoyl-[acp] => (3R)-3-Hydroxyoctanoyl-[acyl-carrier protein]. (3R)-3-Hydroxyoctanoyl-[acyl-carrier protein] + NADP+ <=> 3-Oxooctanoyl-[acp] + NADPH + H+ (R04536, EC 1.1.1.100, 2.3.1.86). Catalysed by 3-oxoacyl-[acyl-carrier protein] reductase: E1B28_000704, E1B28_005894, E1B28_009617; fatty acid synthase subunit alpha, fungi type: E1B28_011100.
11) (3R)-3-Hydroxyoctanoyl-[acyl-carrier protein] => trans-Oct-2-enoyl-[acp]. (3R)-3-Hydroxyoctanoyl-[acyl-carrier protein] <=> trans-Oct-2-enoyl-[acp] + H2O (R04537, EC 2.3.1.86). Catalysed by fatty acid synthase subunit beta, fungi type: E1B28_011100.
12) trans-Oct-2-enoyl-[acp] => Octanoyl-[acp]. Octanoyl-[acp] + NADP+ <=> trans-Oct-2-enoyl-[acp] + NADPH + H+ (R04959, EC 2.3.1.86, 1.3.1.-). Catalysed by fatty acid synthase subunit beta, fungi type: E1B28_011100; mitochondrial enoyl-[acyl-carrier protein] reductase / trans-2-enoyl-CoA reductase: E1B28_005987, E1B28_005989.
13) Octanoyl-[acp] + Malonyl-[acyl-carrier protein] => 3-Oxodecanoyl-[acp]. Octanoyl-[acp] + Malonyl-[acyl-carrier protein] <=> 3-Oxodecanoyl-[acp] + CO2 + Acyl-carrier protein (R04960, EC 2.3.1.86). Catalysed by fatty acid synthase subunit alpha, fungi type: E1B28_011100.
14) 3-Oxodecanoyl-[acp] => (3R)-3-Hydroxydecanoyl-[acyl-carrier protein]. (3R)-3-Hydroxydecanoyl-[acyl-carrier protein] + NADP+ <=> 3-Oxodecanoyl-[acp] + NADPH (R04534, EC 1.1.1.100, 2.3.1.86). Catalysed by 3-oxoacyl-[acyl-carrier protein] reductase: E1B28_000704, E1B28_005894, E1B28_009617; fatty acid synthase subunit alpha, fungi type: E1B28_011100.
15) (3R)-3-Hydroxydecanoyl-[acyl-carrier protein] => trans-Dec-2-enoyl-[acp]. (3R)-3-Hydroxydecanoyl-[acyl-carrier protein] <=> trans-Dec-2-enoyl-[acp] + H2O (R04535, EC 2.3.1.86). Catalysed by fatty acid synthase subunit beta, fungi type: E1B28_011100.
16) trans-Dec-2-enoyl-[acp] => Decanoyl-[acp]. Decanoyl-[acp] + NADP+ <=> trans-Dec-2-enoyl-[acp] + NADPH + H+ (R04962, EC 2.3.1.86, 1.3.1.-). Catalysed by fatty acid synthase subunit beta, fungi type: E1B28_011100; mitochondrial enoyl-[acyl-carrier protein] reductase / trans-2-enoyl-CoA reductase: E1B28_005987, E1B28_005989.
17) Decanoyl-[acp] + Malonyl-[acyl-carrier protein] => 3-Oxododecanoyl-[acp]. Decanoyl-[acp] + Malonyl-[acyl-carrier protein] <=> 3-Oxododecanoyl-[acp] + CO2 + Acyl-carrier protein (R04963, EC 2.3.1.86). Catalysed by fatty acid synthase subunit alpha, fungi type: E1B28_011100.
18) 3-Oxododecanoyl-[acp] => (3R)-3-Hydroxydodecanoyl-[acyl-carrier protein]. (3R)-3-Hydroxydodecanoyl-[acyl-carrier protein] + NADP+ <=> 3-Oxododecanoyl-[acp] + NADPH + H+ (R04964, EC 1.1.1.100, 2.3.1.86). Catalysed by 3-oxoacyl-[acyl-carrier protein] reductase: E1B28_000704, E1B28_005894, E1B28_009617; fatty acid synthase subunit alpha, fungi type: E1B28_011100.
19) (3R)-3-Hydroxydodecanoyl-[acyl-carrier protein] => trans-Dodec-2-enoyl-[acp]. (3R)-3-Hydroxydodecanoyl-[acyl-carrier protein] <=> trans-Dodec-2-enoyl-[acp] + H2O (R04965, EC 2.3.1.86). Catalysed by fatty acid synthase subunit beta, fungi type: E1B28_011100.
20) trans-Dodec-2-enoyl-[acp] => Dodecanoyl-[acyl-carrier protein]. Dodecanoyl-[acyl-carrier protein] + NADP+ <=> trans-Dodec-2-enoyl-[acp] + NADPH + H+ (R04725, EC 2.3.1.86, 1.3.1.-). Catalysed by fatty acid synthase subunit beta, fungi type: E1B28_011100; mitochondrial enoyl-[acyl-carrier protein] reductase / trans-2-enoyl-CoA reductase: E1B28_005987, E1B28_005989.
21) Dodecanoyl-[acyl-carrier protein] + Malonyl-[acyl-carrier protein] => 3-Oxotetradecanoyl-[acp]. Dodecanoyl-[acyl-carrier protein] + Malonyl-[acyl-carrier protein] <=> 3-Oxotetradecanoyl-[acp] + CO2 + Acyl-carrier protein (R04726, EC 2.3.1.86). Catalysed by fatty acid synthase subunit alpha, fungi type: E1B28_011100.
22) 3-Oxotetradecanoyl-[acp] => (3R)-3-Hydroxytetradecanoyl-[acyl-carrier protein]. (3R)-3-Hydroxytetradecanoyl-[acyl-carrier protein] + NADP+ <=> 3-Oxotetradecanoyl-[acp] + NADPH + H+ (R04566, EC 1.1.1.100, 2.3.1.86). Catalysed by 3-oxoacyl-[acyl-carrier protein] reductase: E1B28_000704, E1B28_005894, E1B28_009617; fatty acid synthase subunit alpha, fungi type: E1B28_011100.
23) (3R)-3-Hydroxytetradecanoyl-[acyl-carrier protein] => trans-Tetradec-2-enoyl-[acp]. (3R)-3-Hydroxytetradecanoyl-[acyl-carrier protein] <=> trans-Tetradec-2-enoyl-[acp] + H2O (R04568, EC 2.3.1.86). Catalysed by fatty acid synthase subunit beta, fungi type: E1B28_011100.
24) trans-Tetradec-2-enoyl-[acp] => Tetradecanoyl-[acp]. Tetradecanoyl-[acp] + NADP+ <=> trans-Tetradec-2-enoyl-[acp] + NADPH + H+ (R04967, EC 2.3.1.86, 1.3.1.-). Catalysed by fatty acid synthase subunit beta, fungi type: E1B28_011100; mitochondrial enoyl-[acyl-carrier protein] reductase / trans-2-enoyl-CoA reductase: E1B28_005987, E1B28_005989.
25) Tetradecanoyl-[acp] + Malonyl-[acyl-carrier protein] => 3-Oxohexadecanoyl-[acp]. Tetradecanoyl-[acp] + Malonyl-[acyl-carrier protein] <=> 3-Oxohexadecanoyl-[acp] + CO2 + Acyl-carrier protein (R04968, EC 2.3.1.86). Catalysed by fatty acid synthase subunit alpha, fungi type: E1B28_011100.
26) 3-Oxohexadecanoyl-[acp] => (3R)-3-Hydroxypalmitoyl-[acyl-carrier protein]. (3R)-3-Hydroxypalmitoyl-[acyl-carrier protein] + NADP+ <=> 3-Oxohexadecanoyl-[acp] + NADPH + H+ (R04543, EC 1.1.1.100, 2.3.1.86). Catalysed by 3-oxoacyl-[acyl-carrier protein] reductase: E1B28_000704, E1B28_005894, E1B28_009617; fatty acid synthase subunit alpha, fungi type: E1B28_011100.
27) (3R)-3-Hydroxypalmitoyl-[acyl-carrier protein] => trans-Hexadec-2-enoyl-[acp]. (3R)-3-Hydroxypalmitoyl-[acyl-carrier protein] <=> trans-Hexadec-2-enoyl-[acp] + H2O (R04544, EC 2.3.1.86). Catalysed by fatty acid synthase subunit beta, fungi type: E1B28_011100.
28) trans-Hexadec-2-enoyl-[acp] => Hexadecanoyl-[acp]. Hexadecanoyl-[acp] + NADP+ <=> trans-Hexadec-2-enoyl-[acp] + NADPH + H+ (R04970, EC 2.3.1.86, 1.3.1.-). Catalysed by fatty acid synthase subunit beta, fungi type: E1B28_011100; mitochondrial enoyl-[acyl-carrier protein] reductase / trans-2-enoyl-CoA reductase: E1B28_005987, E1B28_005989.

[Reaction sequence 2]
1) Acetyl-CoA => Malonyl-CoA. ATP + Acetyl-CoA + HCO3- <=> ADP + Orthophosphate + Malonyl-CoA (R00742, EC 6.4.1.2). Catalysed by acetyl-CoA carboxylase / biotin carboxylase 1: E1B28_007224 (66076300).
2) Malonyl-CoA => Malonyl-[acyl-carrier protein]. Malonyl-CoA + Acyl-carrier protein <=> CoA + Malonyl-[acyl-carrier protein] (R01626, EC 2.3.1.86). Catalysed by fatty acid synthase subunit beta, fungi type: E1B28_011100.
3) From the substrate of step 1: Acetyl-CoA => Acetyl-[acyl-carrier protein]. Acetyl-CoA + Acyl-carrier protein <=> CoA + Acetyl-[acyl-carrier protein] (R01624, EC 2.3.1.86). Catalysed by fatty acid synthase subunit beta, fungi type: E1B28_011100.
4) Acetyl-[acyl-carrier protein] + Malonyl-[acyl-carrier protein] => Acetoacetyl-[acp]. Reaction R04355 (E1B28_011100), as in step 1 of reaction sequence 1.

[Reaction sequence 3 (genes listed for only part of it)]
1) Palmitoyl-CoA => trans-Hexadec-2-enoyl-CoA. Palmitoyl-CoA + FAD <=> trans-Hexadec-2-enoyl-CoA + FADH2 (R01279, EC 1.3.3.6, 1.3.8.7). Catalysed by acyl-CoA oxidase: E1B28_012162 (66081237); acyl-CoA dehydrogenase: E1B28_004631 (66073707).
2) trans-Hexadec-2-enoyl-CoA <=> (S)-3-Hydroxyhexadecanoyl-CoA. (S)-3-Hydroxyhexadecanoyl-CoA <=> trans-Hexadec-2-enoyl-CoA + H2O (R04738, EC 4.2.1.17). Catalysed by enoyl-CoA hydratase: E1B28_010001 (66079077).
3) (S)-3-Hydroxyhexadecanoyl-CoA <=> 3-Oxopalmitoyl-CoA. Reaction R04737. No gene is listed for this step.
4) 3-Oxopalmitoyl-CoA <=> Tetradecanoyl-CoA + Acetyl-CoA. Tetradecanoyl-CoA + Acetyl-CoA <=> CoA + 3-Oxopalmitoyl-CoA (R03991, EC 2.3.1.16). Catalysed by acetyl-CoA acyltransferase 1: E1B28_000916 (66069992), E1B28_001110 (66070186), E1B28_006915 (66075991).
5) Tetradecanoyl-CoA => trans-Tetradec-2-enoyl-CoA. Tetradecanoyl-CoA + FAD <=> trans-Tetradec-2-enoyl-CoA + FADH2 (R03990, EC 1.3.3.6, 1.3.8.7). Catalysed by acyl-CoA oxidase: E1B28_012162; acyl-CoA dehydrogenase: E1B28_004631.
6) trans-Tetradec-2-enoyl-CoA <=> (S)-3-Hydroxytetradecanoyl-CoA. (S)-3-Hydroxytetradecanoyl-CoA <=> trans-Tetradec-2-enoyl-CoA + H2O (R04740, EC 4.2.1.17). Catalysed by enoyl-CoA hydratase: E1B28_010001.
7) (S)-3-Hydroxytetradecanoyl-CoA <=> 3-Oxotetradecanoyl-CoA. Reaction R04739. No gene is listed for this step.
8) 3-Oxotetradecanoyl-CoA <=> Lauroyl-CoA + Acetyl-CoA. Lauroyl-CoA + Acetyl-CoA <=> CoA + 3-Oxotetradecanoyl-CoA (R03858, EC 2.3.1.16). Catalysed by acetyl-CoA acyltransferase 1: E1B28_000916, E1B28_001110, E1B28_006915.
9) Lauroyl-CoA => 2-trans-Dodecenoyl-CoA. Lauroyl-CoA + FAD <=> 2-trans-Dodecenoyl-CoA + FADH2 (R03857, EC 1.3.3.6, 1.3.8.7). Catalysed by acyl-CoA oxidase: E1B28_012162; acyl-CoA dehydrogenase: E1B28_004631.
10) 2-trans-Dodecenoyl-CoA <=> (S)-3-Hydroxydodecanoyl-CoA. (S)-3-Hydroxydodecanoyl-CoA <=> 2-trans-Dodecenoyl-CoA + H2O (R04170, EC 4.2.1.17). Catalysed by enoyl-CoA hydratase: E1B28_010001.
11) (S)-3-Hydroxydodecanoyl-CoA <=> 3-Oxododecanoyl-CoA. Reaction R04741. No gene is listed for this step.
12) 3-Oxododecanoyl-CoA <=> Decanoyl-CoA + Acetyl-CoA. Decanoyl-CoA + Acetyl-CoA <=> CoA + 3-Oxododecanoyl-CoA (R04742, EC 2.3.1.16). Catalysed by acetyl-CoA acyltransferase 1: E1B28_000916, E1B28_001110, E1B28_006915.
13) Decanoyl-CoA => trans-Dec-2-enoyl-CoA. Decanoyl-CoA + FAD <=> trans-Dec-2-enoyl-CoA + FADH2 (R04754, EC 1.3.3.6, 1.3.8.7). Catalysed by acyl-CoA oxidase: E1B28_012162; acyl-CoA dehydrogenase: E1B28_004631.
14) trans-Dec-2-enoyl-CoA <=> (S)-Hydroxydecanoyl-CoA. (S)-Hydroxydecanoyl-CoA <=> trans-Dec-2-enoyl-CoA + H2O (R04744, EC 4.2.1.17). Catalysed by enoyl-CoA hydratase: E1B28_010001.
15) (S)-Hydroxydecanoyl-CoA <=> 3-Oxodecanoyl-CoA. Reaction R04743. No gene is listed for this step.
16) 3-Oxodecanoyl-CoA <=> Octanoyl-CoA + Acetyl-CoA. Octanoyl-CoA + Acetyl-CoA <=> CoA + 3-Oxodecanoyl-CoA (R03778, EC 2.3.1.16). Catalysed by acetyl-CoA acyltransferase 1: E1B28_000916, E1B28_001110, E1B28_006915.
17) Octanoyl-CoA => trans-Oct-2-enoyl-CoA. Octanoyl-CoA + FAD <=> trans-Oct-2-enoyl-CoA + FADH2 (R03777, EC 1.3.3.6, 1.3.8.7). Catalysed by acyl-CoA oxidase: E1B28_012162; acyl-CoA dehydrogenase: E1B28_004631.
18) trans-Oct-2-enoyl-CoA <=> (S)-3-Hydroxyoctanoyl-CoA. (S)-3-Hydroxyoctanoyl-CoA <=> trans-Oct-2-enoyl-CoA + H2O (R04746, EC 4.2.1.17). Catalysed by enoyl-CoA hydratase: E1B28_010001.
19) (S)-3-Hydroxyoctanoyl-CoA <=> 3-Oxooctanoyl-CoA. Reaction R04745. No gene is listed for this step.
20) 3-Oxooctanoyl-CoA <=> Hexanoyl-CoA + Acetyl-CoA. Hexanoyl-CoA + Acetyl-CoA <=> CoA + 3-Oxooctanoyl-CoA (R04747, EC 2.3.1.16). Catalysed by acetyl-CoA acyltransferase 1: E1B28_000916, E1B28_001110, E1B28_006915.
21) Hexanoyl-CoA => trans-Hex-2-enoyl-CoA. Hexanoyl-CoA + FAD <=> trans-Hex-2-enoyl-CoA + FADH2 (R04751, EC 1.3.3.6, 1.3.8.5, 1.3.8.7). Catalysed by acyl-CoA oxidase: E1B28_012162; acyl-CoA dehydrogenase: E1B28_004631; short-chain 2-methylacyl-CoA dehydrogenase: E1B28_003925 (66073001).
22) trans-Hex-2-enoyl-CoA <=> (S)-Hydroxyhexanoyl-CoA. (S)-Hydroxyhexanoyl-CoA <=> trans-Hex-2-enoyl-CoA + H2O (R04749, EC 4.2.1.17). Catalysed by enoyl-CoA hydratase: E1B28_010001.
23) (S)-Hydroxyhexanoyl-CoA <=> 3-Oxohexanoyl-CoA. Reaction R04748. No gene is listed for this step.
24) 3-Oxohexanoyl-CoA <=> Butanoyl-CoA + Acetyl-CoA. Acetyl-CoA + Butanoyl-CoA <=> CoA + 3-Oxohexanoyl-CoA (R01177, EC 2.3.1.16, 2.3.1.9). Catalysed by acetyl-CoA C-acetyltransferase: E1B28_004437 (66073513); acetyl-CoA acyltransferase 1: E1B28_000916, E1B28_001110, E1B28_006915.
25) Butanoyl-CoA <=> Crotonoyl-CoA. Butanoyl-CoA + FAD <=> FADH2 + Crotonoyl-CoA (R01175, EC 1.3.3.6, 1.3.8.7). Catalysed by acyl-CoA oxidase: E1B28_012162; acyl-CoA dehydrogenase: E1B28_004631; short-chain 2-methylacyl-CoA dehydrogenase: E1B28_003925.
26) Crotonoyl-CoA <=> (S)-3-Hydroxybutanoyl-CoA. (S)-3-Hydroxybutanoyl-CoA <=> Crotonoyl-CoA + H2O (R03026, EC 4.2.1.17). Catalysed by enoyl-CoA hydratase: E1B28_010001.
27) (S)-3-Hydroxybutanoyl-CoA <=> Acetoacetyl-CoA. Reaction R01975. No gene is listed for this step.
28) Acetoacetyl-CoA <=> Acetyl-CoA. 2 Acetyl-CoA <=> CoA + Acetoacetyl-CoA (R00238, EC 2.3.1.16, 2.3.1.9). Catalysed by acetyl-CoA C-acetyltransferase: E1B28_004437; acetyl-CoA acyltransferase 1: E1B28_000916, E1B28_001110, E1B28_006915.

[Reaction sequence 4 (genes listed for only part of it)]
1) (6Z,9Z,12Z,15Z,18Z,21Z)-Tetracosahexaenoyl-CoA => (2E,6Z,9Z,12Z,15Z,18Z,21Z)-Tetracosaheptaenoyl-CoA. (6Z,9Z,12Z,15Z,18Z,21Z)-Tetracosahexaenoyl-CoA + Oxygen <=> (2E,6Z,9Z,12Z,15Z,18Z,21Z)-Tetracosaheptaenoyl-CoA + Hydrogen peroxide (R07934, EC 1.3.3.6). Catalysed by acyl-CoA oxidase: E1B28_012162.
2) (2E,6Z,9Z,12Z,15Z,18Z,21Z)-Tetracosaheptaenoyl-CoA => (3R,6Z,9Z,12Z,15Z,18Z,21Z)-3-Hydroxytetracosahexaenoyl-CoA. Reaction R07935. No gene is listed for this step.
3) (3R,6Z,9Z,12Z,15Z,18Z,21Z)-3-Hydroxytetracosahexaenoyl-CoA => (6Z,9Z,12Z,15Z,18Z,21Z)-3-Oxotetracosahexaenoyl-CoA. Reaction R07936. No gene is listed for this step.
4) (6Z,9Z,12Z,15Z,18Z,21Z)-3-Oxotetracosahexaenoyl-CoA => (4Z,7Z,10Z,13Z,16Z,19Z)-Docosahexaenoyl-CoA. (4Z,7Z,10Z,13Z,16Z,19Z)-Docosahexaenoyl-CoA + Acetyl-CoA <=> CoA + (6Z,9Z,12Z,15Z,18Z,21Z)-3-Oxotetracosahexaenoyl-CoA (R07937, EC 2.3.1.16, 2.3.1.176). Catalysed by acetyl-CoA acyltransferase 1: E1B28_000916, E1B28_001110, E1B28_006915; sterol carrier protein 2: E1B28_012200 (66081275).
5) New starting compound: (6Z,9Z,12Z,15Z,18Z)-Tetracosapentaenoyl-CoA => (2E,6Z,9Z,12Z,15Z,18Z)-Tetracosahexaenoyl-CoA. (6Z,9Z,12Z,15Z,18Z)-Tetracosapentaenoyl-CoA + Oxygen <=> (2E,6Z,9Z,12Z,15Z,18Z)-Tetracosahexaenoyl-CoA + Hydrogen peroxide (R07950, EC 1.3.3.6). Catalysed by acyl-CoA oxidase: E1B28_012162.
6) (2E,6Z,9Z,12Z,15Z,18Z)-Tetracosahexaenoyl-CoA => (3R,6Z,9Z,12Z,15Z,18Z)-3-Hydroxytetracosapentaenoyl-CoA. Reaction R07951. No gene is listed for this step.
7) (3R,6Z,9Z,12Z,15Z,18Z)-3-Hydroxytetracosapentaenoyl-CoA => (6Z,9Z,12Z,15Z,18Z)-3-Oxotetracosapentaenoyl-CoA. Reaction R07952. No gene is listed for this step.
8) (6Z,9Z,12Z,15Z,18Z)-3-Oxotetracosapentaenoyl-CoA => (4Z,7Z,10Z,13Z,16Z)-Docosapentaenoyl-CoA. (4Z,7Z,10Z,13Z,16Z)-Docosapentaenoyl-CoA + Acetyl-CoA <=> CoA + (6Z,9Z,12Z,15Z,18Z)-3-Oxotetracosapentaenoyl-CoA (R07953, EC 2.3.1.16, 2.3.1.176). Catalysed by acetyl-CoA acyltransferase 1: E1B28_000916, E1B28_001110, E1B28_006915; sterol carrier protein 2: E1B28_012200.

[Further reactions]
* trans-Hex-2-enoyl-CoA => Hexanoyl-CoA. trans-Hex-2-enoyl-CoA + NADPH + H+ <=> Hexanoyl-CoA + NADP+ (R06985, EC 1.3.1.38). Catalysed by mitochondrial enoyl-[acyl-carrier protein] reductase / trans-2-enoyl-CoA reductase: E1B28_005987, E1B28_005989.
* trans-Oct-2-enoyl-CoA => Octanoyl-CoA. Octanoyl-CoA + NADP+ <=> trans-Oct-2-enoyl-CoA + NADPH + H+ (R03776, EC 1.3.1.38). Catalysed by mitochondrial enoyl-[acyl-carrier protein] reductase / trans-2-enoyl-CoA reductase: E1B28_005987, E1B28_005989.
* trans-Dec-2-enoyl-CoA => Decanoyl-CoA. Decanoyl-CoA + NADP+ <=> trans-Dec-2-enoyl-CoA + NADPH + H+ (R04753, EC 1.3.1.38). Catalysed by mitochondrial enoyl-[acyl-carrier protein] reductase / trans-2-enoyl-CoA reductase: E1B28_005987, E1B28_005989.
* 2-trans-Dodecenoyl-CoA => Lauroyl-CoA. Lauroyl-CoA + NADP+ <=> 2-trans-Dodecenoyl-CoA + NADPH + H+ (R03856, EC 1.3.1.38). Catalysed by mitochondrial enoyl-[acyl-carrier protein] reductase / trans-2-enoyl-CoA reductase: E1B28_005987, E1B28_005989.
* trans-Tetradec-2-enoyl-CoA => Tetradecanoyl-CoA. Tetradecanoyl-CoA + NADP+ <=> trans-Tetradec-2-enoyl-CoA + NADPH + H+ (R03989, EC 1.3.1.38). Catalysed by mitochondrial enoyl-[acyl-carrier protein] reductase / trans-2-enoyl-CoA reductase: E1B28_005987, E1B28_005989.
* trans-Hexadec-2-enoyl-CoA => Palmitoyl-CoA. Palmitoyl-CoA + NADP+ <=> trans-Hexadec-2-enoyl-CoA + NADPH + H+ (R01278, EC 1.3.1.38). Catalysed by mitochondrial enoyl-[acyl-carrier protein] reductase / trans-2-enoyl-CoA reductase: E1B28_005987, E1B28_005989.
* Hexadecanoic acid => Palmitoyl-CoA. ATP + Hexadecanoic acid + CoA <=> AMP + Palmitoyl-CoA + Diphosphate (R01280, EC 6.2.1.3). Catalysed by long-chain-fatty-acid---CoA ligase: E1B28_002563 (66071639), E1B28_013814 (66082889).
* 3-Oxostearoyl-[acp] => (3R)-3-Hydroxyoctadecanoyl-[acyl-carrier protein]. 3-Oxostearoyl-[acp] + NADPH + H+ <=> (3R)-3-Hydroxyoctadecanoyl-[acyl-carrier protein] + NADP+ (R07763, EC 1.1.1.100). Catalysed by 3-oxoacyl-[acyl-carrier protein] reductase: E1B28_000704, E1B28_005894, E1B28_009617.
* Hexadecanoyl-[acp] => Palmitoyl-CoA. Hexadecanoyl-[acp] + CoA <=> Palmitoyl-CoA + Acyl-carrier protein (R10700, EC 2.3.1.86). Catalysed by fatty acid synthase subunit beta, fungi type: E1B28_011100.
* Palmitoyl-CoA => Hexadecanoic acid. Palmitoyl-CoA + H2O <=> CoA + Hexadecanoic acid (R01274, EC 3.1.2.22). Catalysed by palmitoyl-protein thioesterase: E1B28_009991 (66079067).
* 3-Oxostearoyl-CoA => 3-Hydroxyoctadecanoyl-CoA. 3-Oxostearoyl-CoA + NADPH + H+ <=> 3-Hydroxyoctadecanoyl-CoA + NADP+ (R07759, EC 1.1.1.330). Catalysed by 17beta-estradiol 17-dehydrogenase / very-long-chain 3-oxoacyl-CoA reductase: E1B28_010041 (66079117).
* 3-Hydroxyoctadecanoyl-CoA => (2E)-Octadecenoyl-CoA. 3-Hydroxyoctadecanoyl-CoA <=> (2E)-Octadecenoyl-CoA + H2O (R07760, EC 4.2.1.134). Catalysed by very-long-chain (3R)-3-hydroxyacyl-CoA dehydratase: E1B28_003460 (66072536), E1B28_003475 (66072551).
* (2E)-Octadecenoyl-CoA => Stearoyl-CoA. (2E)-Octadecenoyl-CoA + NADPH + H+ <=> Stearoyl-CoA + NADP+ (R07761, EC 1.3.1.93). Catalysed by very-long-chain enoyl-CoA reductase: E1B28_010233 (66079309).
* Links Stearoyl-CoA and Oleoyl-CoA. Stearoyl-CoA + 2 Ferrocytochrome b5 + Oxygen + 2 H+ <=> Oleoyl-CoA + 2 Ferricytochrome b5 + 2 H2O (R02222, EC 1.14.19.1). Catalysed by stearoyl-CoA desaturase (Delta-9 desaturase): E1B28_005797 (66074873), E1B28_005966 (66075042), E1B28_006729 (66075805), E1B28_006761 (66075837), E1B28_008332 (66077408).
* Links Oleoyl-CoA and Linoleoyl-CoA. Oleoyl-CoA + 2 Ferrocytochrome b5 + Oxygen + 2 H+ <=> Linoleoyl-CoA + 2 Ferricytochrome b5 + 2 H2O (R11043, EC 1.14.19.6). Catalysed by omega-6 fatty acid desaturase / acyl-lipid omega-6 desaturase (Delta-12 desaturase): E1B28_012456 (66081531), E1B28_013509 (66082584).

The pathway described above: Fatty acid metabolism - Marasmius oreades (fairy-ring mushroom)
KEGG pathway more01212
Class: Pathway map

[Modules complete in this genome]
* beta-Oxidation, acyl-CoA synthesis (M00086)
* Fatty acid biosynthesis, initiation (M00082)
* Fatty acid biosynthesis, elongation (M00083)
